EMBL GEMs Clostridium ventriculi 2789STDY5834858: Threonine and Lysine Metabolism
Organism: Clostridium ventriculi 2789STDY5834858
13 reactions and 12 genes.
The model file names no subsystems; reactions are grouped by the subsystem or pathway that their identifiers have in BiGG, VMH, KEGG or MetaCyc, so a group may be only a fragment of its pathway.

1. Aspartate kinase, EC 2.7.2.4
   L-Aspartate + ATP <=> 4-Phospho-L-aspartate + ADP  (cytosol)
   Genes: WP_055257146.1 or WP_055257404.1

2. Aspartate-semialdehyde dehydrogenase, EC 1.2.1.11
   L-Aspartate 4-semialdehyde + NADP+ + Phosphate <=> 4-Phospho-L-aspartate + H+ + NADPH  (cytosol)
   Genes: WP_055259190.1

3. Homoserine dehydrogenase (NADPH), EC 1.1.1.3
   L-Homoserine + NADP+ <=> L-Aspartate 4-semialdehyde + H+ + NADPH  (cytosol)
   Genes: WP_055256985.1

4. Dihydrodipicolinate synthase
   L-Aspartate 4-semialdehyde + Pyruvate => 2,3-Dihydrodipicolinate + H+ + 2 H2O  (cytosol)
   Genes: WP_055259192.1

5. Dihydrodipicolinate reductase (NADPH), EC 1.3.1.26
   2,3-Dihydrodipicolinate + H+ + NADPH => NADP+ + 2,3,4,5-Tetrahydrodipicolinate  (cytosol)
   Genes: WP_055259193.1

6. Tetrahydrodipicolinate succinylase, EC 2.3.1.117
   H2O + Succinyl-CoA + 2,3,4,5-Tetrahydrodipicolinate => CoA + N-Succinyl-2-L-amino-6-oxoheptanedioate  (cytosol)
   Genes: WP_055259197.1

7. Succinyldiaminopimelate transaminase, EC 2.6.1.17
   2-Oxoglutarate + N-Succinyl-LL-2,6-diaminoheptanedioate <=> L-Glutamate + N-Succinyl-2-L-amino-6-oxoheptanedioate  (cytosol)

8. Homoserine kinase, EC 2.7.1.39
   ATP + L-Homoserine => ADP + H+ + O-Phospho-L-homoserine  (cytosol)
   Genes: WP_082412276.1

9. Threonine synthase, EC 4.2.3.1
   H2O + O-Phospho-L-homoserine => Phosphate + L-Threonine  (cytosol)
   Genes: WP_055256983.1

10. Succinyl-diaminopimelate desuccinylase, EC 3.5.1.18
   H2O + N-Succinyl-LL-2,6-diaminoheptanedioate => LL-2,6-Diaminoheptanedioate + Succinate  (cytosol)

11. Diaminopimelate epimerase, EC 5.1.1.7
   LL-2,6-Diaminoheptanedioate <=> Meso-2,6-Diaminoheptanedioate  (cytosol)
   Genes: WP_055257287.1

12. Diaminopimelate decarboxylase, EC 4.1.1.20
   Meso-2,6-Diaminoheptanedioate + H+ => CO2 + L-Lysine  (cytosol)
   Genes: WP_055258122.1

13. Lysine decarboxylase, EC 4.1.1.18
   H+ + L-Lysine => 1,5-Diaminopentane + CO2  (cytosol)
   Genes: WP_055260190.1